Peptidoglycan biosynthesis in Frigoribacterium sp. Leaf8
Subsystem of Frigoribacterium sp. Leaf8 (dtriadis/ModelSEEDpy), a genome-scale metabolic model of Frigoribacterium sp. Leaf8. It holds 8 reactions and 7 genes.
The model file names no subsystems; reactions are grouped by the subsystem or pathway that their identifiers have in BiGG, VMH, KEGG or MetaCyc, so a group may be only a fragment of its pathway.

reaction | equation | compartment | EC | gene rule | PMID
UDP-N-acetylmuramoyl-L-alanyl-D-glutamate:L-lysine gamma-ligase (ADP-forming) | ATP + L-Lysine + UDP-N-acetylmuramoyl-L-alanyl-D-glutamate -> ADP + Phosphate + H+ + UDP-N-acetylmuramoyl-L-alanyl-D-glutamyl-L-lysine | cytosol | 6.3.2.7 | ASL10_RS05075 | -
UDP-N-acetylmuramoyl-L-alanyl-D-glutamyl-L-lysine:alanyl-D-alanine | ATP + Ala-Ala + UDP-N-acetylmuramoyl-L-alanyl-gamma-D-glutamyl-L-lysine -> ADP + Phosphate + H+ + UDPMurAc(oyl-L-Ala-D-gamma-Glu-L-Lys-D-Ala-D-Ala) | cytosol | 6.3.2.10 | ASL10_RS05080 | -
UDPMurAc(oyl-L-Ala-D-gamma-Glu-L-Lys-D-Ala-D-Ala):undecaprenyl-phosphate phospho-N-acetylmuramoyl-pentapeptide-transferase | Undecaprenylphosphate + UDPMurAc(oyl-L-Ala-D-gamma-Glu-L-Lys-D-Ala-D-Ala) <-> UMP + MurAc(oyl-L-Ala-D-gamma-Glu-L-Lys-D-Ala-D-Ala)-diphospho- undecaprenol | cytosol | 2.7.8.13 | ASL10_RS05085 | -
UDP-N-acetylmuramoyl-L-alanyl-gamma-D-glutamyl-meso-2,6-diaminopimeloyl-D-alanyl-D-alanine:undecaprenyl-phosphate phospho-N-acetylmuramoyl-pentapeptide-transferase | Undecaprenylphosphate + UDP-N-acetylmuramoyl-L-alanyl-D-glutamyl-6-carboxy-L-lysyl-D-alanyl- D-alanine <-> UMP + Undecaprenyl-diphospho-N-acetylmuramoyl-L-alanyl-D-glutamyl-meso-2-6-diaminopimeloyl-D-alanyl-D-alanine | cytosol | 2.7.8.13 | ASL10_RS05085 | -
UDP-N-acetyl-D-glucosamine:undecaprenyl-diphospho-N-acetylmuramoyl-L-alanyl-gamma-D-glutamyl-meso-2,6-diaminopimeloyl-D-alanyl-D-alanine 4-beta-N-acetylglucosaminlytransferase | UDP-N-acetylglucosamine + Undecaprenyl-diphospho-N-acetylmuramoyl-L-alanyl-D-glutamyl-meso-2-6-diaminopimeloyl-D-alanyl-D-alanine <-> UDP + Undecaprenyl-diphospho-N-acetylmuramoyl--N-acetylglucosamine-L-ala-D-glu-meso-2-6-diaminopimeloyl-D-ala-D-ala | cytosol | 2.4.1.227 | ASL10_RS05100 | -
UDP-N-acetyl-D-glucosamine:N-acetyl-alpha-D-muramyl(oyl-L-Ala-gamma-D-Glu-L-Lys-D-Ala-D-Ala)-diphosphoundecaprenol 4-beta-N-acetylglucosaminlytransferase | UDP-N-acetylglucosamine + MurAc(oyl-L-Ala-D-gamma-Glu-L-Lys-D-Ala-D-Ala)-diphospho- undecaprenol <-> UDP + Undecaprenyl-diphospho-N-acetylmuramoyl-(N-acetylglucosamine)-L-alanyl-gamma-D-glutamyl-L-lysyl-D-alanyl-D-alanine | cytosol | 2.4.1.227 | ASL10_RS05100 | -
Undecaprenyl-diphospho-N-acetylmuramoyl-(N-acetylglucosamine)-L-alanyl-gamma-D-glutamyl-L-lysyl-D-alanyl-D-alanine:ammonia ligase (ADP-forming) | ATP + NH3 + Undecaprenyl-diphospho-N-acetylmuramoyl-(N-acetylglucosamine)-L-alanyl-gamma-D-glutamyl-L-lysyl-D-alanyl-D-alanine -> ADP + Phosphate + H+ + Undecaprenyl-diphospho-N-acetylmuramoyl-(N-acetylglucosamine)-L-alanyl-D-isoglutaminyl-L-lysyl-D-alanyl-D-alanine | cytosol | 6.3.5.- | ASL10_RS06305 or ASL10_RS06330 | -
Undecaprenyl-diphosphate phosphohydrolase | H2O + Bactoprenyl diphosphate -> Phosphate + 2 H+ + Undecaprenylphosphate | cytosol | 3.6.1.27 | ASL10_RS05370 | -

Genes: ASL10_RS05100, ASL10_RS05085, ASL10_RS05075, ASL10_RS06305, ASL10_RS06330, ASL10_RS05080, ASL10_RS05370